Chloroalkane and chloroalkene degradation in Lactobacillus johnsonii
Subsystem of 33959.508 (emmamglass/ProbioticsAndWomensHealth), a genome-scale metabolic model of Lactobacillus johnsonii. It holds 5 reactions and 7 genes.
The model file names no subsystems; reactions are grouped by the subsystem or pathway that their identifiers have in BiGG, VMH, KEGG or MetaCyc, so a group may be only a fragment of its pathway.
The model names genes by KEGG entries, such as mig:Metig_1207. These are probably homologs, not this organism's own genes.

1. Reduced Ferredoxin:Acetylene Oxidoreductase (Atp-Hydrolysing), EC 1.18.6.1
   Ethyne + H2O + ATP + H+ + Reducedferredoxin <-> Ethylene + ADP + Phosphate + Oxidizedferredoxin  (cytosol)
   Genes: mig:Metig_1207

2. cis-1,3-Dichloropropene chlorohydrolase, EC 3.8.1.5
   cis-1,3-Dichloropropene + H2O <-> H+ + Cl- + cis-3-Chloro-2-propene-1-ol  (cytosol)
   Genes: dia:Dtpsy_1592

3. 1,2-Dichloroethane halidohydrolase, EC 3.8.1.5
   Dutch liquid + H2O <-> 2-Chloroethanol + H+ + Cl-  (cytosol)
   Genes: dia:Dtpsy_1592

4. trans-1,3-Dichloropropene chlorohydrolase, EC 3.8.1.5
   trans-1,3-Dichloropropene + H2O <-> trans-3-Chloro-2-propene-1-ol + H+ + Cl-  (cytosol)
   Genes: dia:Dtpsy_1592

5. cis-3-Chloro-2-propene-1-ol:NAD+ oxidoreductase, EC 1.1.1.1
   cis-3-Chloro-2-propene-1-ol + NAD <-> cis-3-Chloroallyl aldehyde + NADH + H+  (cytosol)
   Genes: ljf:FI9785_1074 or lpl:lp_0082 or ret:RHE_CH00460 or ljo:LJ_1766 or bmd:BMD_3612

Genes: ljf:FI9785_1074, lpl:lp_0082, ret:RHE_CH00460, ljo:LJ_1766, bmd:BMD_3612, mig:Metig_1207, dia:Dtpsy_1592